374_genome (pavan-kumar-s/community_modelling): L-phenylalanine degradation II (anaerobic)
Organism: an organism or community that the file does not name
3 reactions and 2 genes.

1. L-Tryptophan:2-oxoglutarate aminotransferase (rxn00483_c0), EC 2.6.1.1, 2.6.1.57, 2.6.1.27
   2-Oxoglutarate + L-Tryptophan <=> L-Glutamate + Indolepyruvate  (cytosol)
   Genes: NODE_1_327083_328207

2. L-Phenylalanine:2-oxoglutarate aminotransferase (rxn00493_c0), EC 2.6.1.57
   2-Oxoglutarate + L-Phenylalanine <=> L-Glutamate + Phenylpyruvate  (cytosol)
   Genes: NODE_1_327083_328207 or NODE_2_317355_316198

3. 5-Hydroxy-L-tryptophan:2-oxoglutarate aminotransferase (rxn01947_c0), EC 2.6.1.1, 2.6.1.57, 2.6.1.27
   2-Oxoglutarate + 5-Hydroxy-L-tryptophan <=> L-Glutamate + 5-Hydroxyindolepyruvate  (cytosol)
   Genes: NODE_1_327083_328207

Genes: NODE_1_327083_328207, NODE_2_317355_316198